AGORA2 Enterococcus faecium 7330519 3, a genome-scale metabolic model of Enterococcus faecium 7330519 3: subsystems with one or two reactions

- 2-Hydroxymuconate <-> 4-Oxalocrotonate in the cytosol. 4-oxalocrotonate tautomerase (EC 5.3.2.6), encoded by SE9_RS14200.
- 2-Carboxy-2,5-dihydro-5-oxofuran-2-acetate + H+ -> 5-Oxo-4,5-dihydrofuran-2-acetate + CO2 in the cytosol. 4-carboxymuconolactone decarboxylase (EC 4.1.1.44), encoded by SE9_RS06570.
Subsystem: Benzoate degradation

- (S)-2-Acetolactate + H+ -> (R)-Acetoin + CO2 in the cytosol. acetolactate decarboxylase (EC 4.1.1.5), encoded by SE9_RS15385.
- (R)-Acetoin + CoA + NAD+ <-> Acetaldehyde + Acetyl-CoA + H+ + NADH in the cytosol. acetoin dehydrogenase complex (EC 2.3.1.190), no gene assigned.
Subsystem: Butanoate metabolism

- acyl carrier protein + Acetyl-CoA <-> Acetyl-ACP + CoA in the cytosol. Acetyl Coenzyme A Acp Transacylase (EC 2.3.1.38), encoded by SE9_RS14310 and SE9_RS14290.
- acyl carrier protein + Malonyl-CoA <-> CoA + Malonyl-[acyl-carrier protein] in the cytosol. Malonyl Coenzyme A-Acp Transacylase (EC 2.3.1.85), encoded by SE9_RS14300 or SE9_RS04770.
Subsystem: Fatty acid oxidation

- (2-Aminoethyl)phosphonate + Pyruvate -> L-alanine + Phosphonoacetaldehyde in the cytosol. 2 aminoethylphosphonate pyruvate transaminase (EC 2.6.1.37), encoded by SE9_RS06745.
Subsystem: Phosphonate and phosphinate metabolism

- Holocarboxylase (biotin covalent bound to Lys residue of apoC) + ATP + Bicarbonate -> ADP + Carboxybiotin-carboxyl-carrier protein + H+ + phosphate in the cytosol. biotin-carboxyl-carrier-protein:carbon-dioxide ligase (ADP-forming), encoded by unknown gene and SE9_RS05445 and SE9_RS14275 and SE9_RS14285.
Subsystem: Biotin metabolism

- Coproporphyrinogen III + 2 H+ + O2 -> 2 CO2 + 2 H2O + Protoporphyrinogen IX in the cytosol. Coproporphyrinogen Oxidase (O2 Required) (EC 1.3.3.3), encoded by SE9_RS06915.
Subsystem: Heme synthesis

- dTTP + D-Glucose 1-phosphate + H+ -> dTDP-glucose(2-) + Diphosphate in the cytosol. Glucose-1-Phosphate Thymidylyltransferase (EC 2.7.7.24), encoded by SE9_RS14595.
- dTDP-glucose(2-) -> dTDP-4-dehydro-6-deoxy-alpha-D-glucose(2-) + H2O in the cytosol. DTDPglucose 4, 6-Dehydratase (EC 4.2.1.46), encoded by SE9_RS14525 or SE9_RS14585.
Subsystem: Nucleotide sugar metabolism

- L-Glutamate 5-semialdehyde -> 1-Pyrroline-5-carboxylate + H2O + H+ in the cytosol. L-Glutamate 5-Semialdehyde Dehydratase (Spontaneous), no gene assigned.
- Carbamoyl phosphate + Ornithine <-> L-citrulline + H+ + phosphate in the cytosol. ornithine carbamoyltransferase (EC 2.1.3.3), encoded by 1157421.3.720_21.peg.
Subsystem: Urea cycle

- H2O + Lactulose -> D-Fructose + D-Galactose in the cytosol. B-galactosidase (Lactulose), encoded by 1157421.3.811_13.peg or 1157421.3.812_14.peg.
Subsystem: Heparan sulfate degradation

- ATP + L-glutamate + tRNA (Glu) -> AMP + L-Glutamyl-tRNA(Glu) + Diphosphate in the cytosol. Glutamyl-tRNA synthetase (EC 6.1.1.17), encoded by SE9_RS05750.
Subsystem: tRNA Charging

- CO2 + H2O <-> H+ + Bicarbonate in the cytosol. Carboxylic Acid Dissociation (EC 4.2.1.1), no gene assigned.
Subsystem: Miscellaneous

- H2O + selenomethionine <-> 2-Oxobutanoate + Methaneselenol + Ammonium in the cytosol. Cystathionine Gamma-Lyase (EC 4.4.1.1), encoded by 1157421.3.1814.peg.
Subsystem: Selenoamino acid metabolism

- H2O + Isochorismate -> 2,3-Dihydro-2,3-dihydroxybenzoate + Pyruvate in the cytosol. isochorismatase (EC 3.3.2.1), encoded by SE9_RS07600 or SE9_RS11660.
Subsystem: Biosynthesis of siderophore group nonribosomal peptides

- Malonate + H+ -> Acetate + CO2 in the cytosol. Malonate decarboxylase (EC 4.1.1.89), encoded by SE9_RS04780 and unknown gene and SE9_RS04790 and SE9_RS04775 and SE9_RS04785 and unknown genes.
- H2O + Peptide-L-methionine + Oxidized thioredoxin <-> Peptide-L-methionine (R)-S-oxide + Reduced thioredoxin in the cytosol. Peptide-methionine thioredoxin-disulfide S-oxidoreductase, encoded by SE9_RS03940.
Subsystem: Others

- H2O + Phosphonoacetaldehyde -> Acetaldehyde + phosphate in the cytosol. phosphonoacetaldehyde hydrolase (EC 3.11.1.1), encoded by SE9_RS06740.
Subsystem: Aminophosphonate metabolism

- H2O + Diphosphate -> H+ + 2 phosphate in the cytosol. Inorganic Diphosphatase (EC 3.6.1.1), encoded by SE9_RS09275.
Subsystem: Oxidative phosphorylation

- ATP + Lipoate <-> lipoyl-AMP(1-) + Diphosphate in the cytosol. RE1944 (EC 2.3.1.65), encoded by SE9_RS14950.
Subsystem: Lipoate metabolism

- 2 H+ + 2 superoxide -> Hydrogen peroxide + O2 in the cytosol. Superoxide Dismutase (EC 1.15.1.1), encoded by SE9_RS14430.
- Hydrogen peroxide + Reduced thioredoxin -> 2 H2O + Oxidized thioredoxin in the cytosol. hydrogen peroxide reductase (thioredoxin) (EC 1.11.1.7), encoded by SE9_RS10720.
Subsystem: ROS detoxification

- dTDP-4-dehydro-6-deoxy-L-mannose(2-) + H+ + NADPH <-> dTDP-L-rhamnose + NADP+ in the cytosol. dTDP-4-dehydrorhamnose reductase, reversible (EC 1.1.1.133), encoded by SE9_RS14580.
Subsystem: Lipopolysaccharide biosynthesis

- H+ + NADPH + Oxidized thioredoxin <-> NADP+ + Reduced thioredoxin in the cytosol. Thioredoxin reductase (EC 1.8.1.9), encoded by SE9_RS10185 or SE9_RS12680.
Subsystem: Sulfur metabolism

- 2-Hydroxy-3-oxopropanoate + H+ + NADH -> D-glycerate + NAD+ in the cytosol. tartronate semialdehyde reductase irreversible, encoded by SE9_RS14330.
- 2-Hydroxy-3-oxopropanoate + H+ + NADPH <-> D-glycerate + NADP+ in the cytosol. tartronate semialdehyde reductase, NADP (EC 1.1.1.60), encoded by SE9_RS14330.
Subsystem: Glyoxylate and dicarboxylate metabolism

- ATP + D-glycerate -> 3-Phospho-D-glycerate + ADP + H+ in the cytosol. ATP:(R)-Glycerate 3-Phosphotransferase Ec:2.7.1.31, encoded by SE9_RS07250 or SE9_RS05520 or SE9_RS11125.
Subsystem: Unassigned